Biosynthesis of unsaturated fatty acids in Methylobacterium extorquens (strain PA1)
Subsystem of Path2Models BMID000000141395, a genome-scale metabolic model of Methylobacterium extorquens (strain PA1). It holds 17 reactions and 23 genes.
The model assigns no subsystems; reactions are grouped by the KEGG pathway of their KEGG reaction, so a group may be only a fragment of its pathway. Arrows are two-way because the pipeline did not curate directions.

- H(+) + NADH(2-) + (2E)-Octadecenoyl-[acp] <=> Octadecanoyl-[acyl-carrier protein] + NAD(+) in the intracellular. R07765 (EC 1.3.1.93), encoded by Mext_0426 or Mext_4292. KEGG R07765.
- Oleoyl-[acyl-carrier protein] + 2 H2O + an oxidized electron acceptor <=> Octadecanoyl-[acyl-carrier protein] + AH2 + dioxygen in the intracellular. Acyl-[acyl-carrier-protein],hydrogen-donor:oxygen oxidoreductase (EC 1.14.19.2), encoded by Mext_0719. KEGG R03370.
- 2 H(+) + 2 ferrocytochrome b5 + stearoyl-CoA(4-) + dioxygen <=> 2 ferricytochrome b5 + 2 H2O + oleoyl-CoA(4-) in the intracellular. steroyl-CoA,hydrogen-donor:oxygen oxidoreductase (EC 1.14.19.1), encoded by Mext_0719 or MetaCyc_GI32_729_MONOMER or MetaCyc_GI32_3036_MONOMER. KEGG R02222.
- H2O + oleoyl-CoA(4-) <=> H(+) + CoA + oleate in the intracellular. Oleoyl-CoA hydrolase (EC 3.1.2.-, 3.1.2.2, 3.1.2.20), encoded by Mext_2097 or Mext_3994. KEGG R08176.
- H2O + (2E)-Octadecenoyl-[acp] <=> 3-Hydroxyoctadecanoyl-[acp] in the intracellular. R07764 (EC 4.2.1.134), encoded by Mext_4547 or Mext_4675. KEGG R07764.
- H(+) + 3-Oxostearoyl-[acp] + NADPH <=> 3-Hydroxyoctadecanoyl-[acp] + NADP(+) in the intracellular. R07763 (EC 1.1.1.100), encoded by Mext_0292 or Mext_0557 or Mext_0755 or Mext_4592. KEGG R07763.
- H(+) + 3-oxooctadecanoyl-CoA(4-) + NADPH <=> 3-hydroxyoctadecanoyl-CoA(4-) + NADP(+) in the intracellular. R07759 (EC 1.1.1.-, 1.1.1.211, 1.1.1.330), encoded by Mext_0292 or Mext_0557 or Mext_0755 or Mext_4592. KEGG R07759.
- H2O + trans-2-octadecenoyl-CoA(4-) <=> 3-hydroxyoctadecanoyl-CoA(4-) in the intracellular. R07760 (EC 4.2.1.-, 4.2.1.134, 4.2.1.17, 4.2.1.74), no gene assigned. KEGG R07760.
- H(+) + NADPH + trans-2-octadecenoyl-CoA(4-) <=> stearoyl-CoA(4-) + NADP(+) in the intracellular. R07761 (EC 1.3.1.-, 1.3.1.38), no gene assigned. KEGG R07761.
- H2O + stearoyl-CoA(4-) <=> H(+) + CoA + stearate in the intracellular. Stearoyl-CoA hydrolase (EC 3.1.2.2, 3.1.2.20), encoded by Mext_2097 or Mext_3994. KEGG R08174.
- CO(2) + 3-Oxostearoyl-[acp] + holo-[acyl-carrier protein] <=> carboxyacetyl-[acyl-carrier protein] + palmitoyl-[acyl-carrier protein] in the intracellular. R07762 (EC 2.3.1.179, 2.3.1.199, 2.3.1.41), encoded by Mext_0559 or Mext_4545 or Mext_4546 or Mext_0425. KEGG R07762.
- H2O + (2E,6Z,9Z,12Z,15Z,18Z)-Tetracosahexa-2,6,9,12,15,18-enoyl-CoA <=> (6Z,9Z,12Z,15Z,18Z)-3-Hydroxytetracosapenta-6,9,12,15,18-enoyl-CoA in the intracellular. R07951 (EC 4.2.1.-), encoded by Mext_3241. KEGG R07951.
- H2O + palmitoyl-CoA <=> H(+) + palmitate + CoA in the intracellular. Palmitoyl-CoA hydrolase (EC 3.1.2.2, 3.1.2.22), encoded by Mext_1929 or Mext_2575 or Mext_2097 or Mext_3994 or Mext_0124 or Mext_3653 or MetaCyc_GI32_2138_MONOMER. KEGG R01274.
- H2O + (2E,6Z,9Z,12Z,15Z,18Z,21Z)-Tetracosahepta-2,6,9,12,15,18,21-enoyl- CoA <=> (6Z,9Z,12Z,15Z,18Z,21Z)-3-Hydroxytetracosahexa-6,9,12,15,18,21- enoyl-CoA in the intracellular. R07935 (EC 4.2.1.-, 4.2.1.74), encoded by Mext_3241. KEGG R07935.
- H(+) + CoA + arachidate <=> icosanoyl-CoA(4-) + H2O in the intracellular. Icosanoyl-CoA hydrolase (EC 3.1.2.2), encoded by MetaCyc_GI32_2138_MONOMER. KEGG R08175.
- H(+) + CoA + all-cis-5,8,11,14,17-icosapentaenoate <=> eicosapentaenoyl-CoA + H2O in the intracellular. R08179 (EC 3.1.2.2), encoded by MetaCyc_GI32_2138_MONOMER. KEGG R08179.
- H(+) + CoA + all-cis-icosa-8,11,14-trienoate <=> dihomo γ-linolenoyl-CoA + H2O in the intracellular. R08182 (EC 3.1.2.2), encoded by MetaCyc_GI32_2138_MONOMER. KEGG R08182.